De Novo Triacylglycerol Biosynthesis TG(14:1(9Z)/16:0/18:0) (SMP0073144, PW074160)

Organism: Bos taurus
Category: Metabolic

Summary:
A triglyceride (TG, triacylglycerol, TAG, or triacylglyceride) is an ester derived from glycerol and three fatty acids. Triglycerides are the main constituents of body fat in humans and other animals, as well as vegetable fat. They are also present in the blood to enable the bidirectional transference of adipose fat and blood glucose from the liver, and are a major component of human skin oils (Wikipedia). De novo biosynthesis of triglycerides is also known as the phosphatidic acid pathway, and it is mainly associated with the liver and adipose tissue. All membrane-localized enzymes are coloured dark green in the image. First, dihydroxyacetone phosphate (or glycerone phosphate) from glycolysis is used by the cytosolic enzyme glycerol-3-phosphate dehydrogenase [NAD(+)] to synthesize sn-glycerol 3-phosphate. Second, the mitochondrial outer membrane enzyme glycerol-3-phosphate acyltransferase esterifies an acyl-group to the sn-1 position of sn-glycerol 3-phosphate to form 1-acyl-sn-glycerol 3-phosphate (lysophosphatidic acid or LPA). The next three steps are localized to the endoplasmic reticulum membrane. The enzyme 1-acyl-sn-glycerol-3-phosphate acyltransferase converts LPA into phosphatidic acid (1,2-diacyl-sn-glycerol 3-phosphate) by esterifying an acyl-group to the sn-2 position of the glycerol backbone. Next, magnesium-dependent phosphatidate phosphatase catalyzes the conversion of phosphatidic acid into diacylglycerol. Last, the enzyme diacylglycerol O-acyltransferase synthesizes triacylglycerol from diacylglycerol and a fatty acyl-CoA.

Reactions and transport:
1. NADH + Dihydroxyacetone phosphate + Hydrogen Ion => NAD + Glycerol 3-phosphate; enzyme: Glycerol-3-phosphate dehydrogenase [NAD(+)], cytoplasmic (GPD1)
2. Myristoleoyl-CoA + Glycerol 3-phosphate => Coenzyme A + LPA(14:1(9Z)/0:0); enzyme: Dihydroxyacetone phosphate acyltransferase (GNPAT)
3. Transport: LPA(14:1(9Z)/0:0) [Mitochondrial Outer Membrane] => LPA(14:1(9Z)/0:0) [Endoplasmic Reticulum Membrane]
4. Palmityl-CoA + LPA(14:1(9Z)/0:0) => Coenzyme A + PA(14:1(9Z)/16:0); enzyme: 1-acyl-sn-glycerol-3-phosphate acyltransferase alpha (AGPAT1)
5. Water + PA(14:1(9Z)/16:0) => Phosphate + DG(14:1(9Z)/16:0/0:0); enzyme: Lipin 1 (LPIN1)
6. Stearoyl-CoA + DG(14:1(9Z)/16:0/0:0) => TG(14:1(9Z)/16:0/18:0) + Coenzyme A; enzyme: Diacylglycerol O-acyltransferase 1 (DGAT1)

Linked pathways:
Glycolysis via Dihydroxyacetone phosphate

Proteins:
Glycerol-3-phosphate dehydrogenase [NAD(+)], cytoplasmic (GPD1, Q5EA88); Dihydroxyacetone phosphate acyltransferase (GNPAT, A4IF87); Lipin 1 (LPIN1, E1BPE8); Diacylglycerol O-acyltransferase 1 (DGAT1, Q8MK44); 1-acyl-sn-glycerol-3-phosphate acyltransferase alpha (AGPAT1, Q95JH2)

Metabolites:
Coenzyme A; DG(14:1(9Z)/16:0/0:0); Dihydroxyacetone phosphate; Glycerol 3-phosphate; Hydrogen Ion; LPA(14:1(9Z)/0:0); Myristoleoyl-CoA; NAD; NADH; PA(14:1(9Z)/16:0); Palmityl-CoA; Phosphate; Stearoyl-CoA; TG(14:1(9Z)/16:0/18:0); Water